O-glycan degradation in Klebsiella pneumoniae ATCC BAA 1705
Subsystem of AGORA2 Klebsiella pneumoniae ATCC BAA 1705, a genome-scale metabolic model of Klebsiella pneumoniae ATCC BAA 1705, version 2.01. It holds 5 reactions and 7 genes.
Reactions are grouped by the subsystem they have in other AGORA2 strains.

reaction | equation | compartment | EC | gene rule | PMID
GD1BS: GD1b synthase | CMP-N-acetyl-beta-neuraminate(2-) + ganglioside GM1 ⇌ CMP + GD1b + H+ | cytoplasm | - | KPBAA1705_RS17605 or WP_004151341.1 | -
GD2S: GD2 synthase | N-Acetyl-D-galactosaminyl-1,4-beta-N-acetylneuraminyl-2,3-alpha-D- galactosyl-1,4-beta-D-glucosylceramide + CMP-N-acetyl-beta-neuraminate(2-) ⇌ CMP + GD2 + H+ | cytoplasm | - | KPBAA1705_RS17605 or WP_004151341.1 | -
GQ1S: GQ1 synthase | CMP-N-acetyl-beta-neuraminate(2-) + GT1a ⇌ CMP + GQ1 + H+ | cytoplasm | - | KPBAA1705_RS17605 or WP_004151341.1 | -
GT1BS: GT1b synthase | CMP-N-acetyl-beta-neuraminate(2-) + N-acetylneuraminosyl-D-galactosyl-N-acetyl-D-galactosaminyl-(N-acetylneuraminosyl)-D-galactosyl-D-glucosylceramide dianion ⇌ CMP + GT1b + H+ | cytoplasm | - | KPBAA1705_RS17605 or WP_004151341.1 | -
NEU23: Sialidase, Cytosol (Neu2) | GT1b + H2O → N-acetylneuraminate + GD1b | cytoplasm | - | KPBAA1705_RS25635 or WP_002912825.1 or WP_004151964.1 or KPBAA1705_RS06555 or KPBAA1705_RS24790 | -